SRR9275248.asm1 (Gibbons-Lab/2021_microbiome_course_data): Reactions with no subsystem
Organism: an organism or community that the file does not name
43 reactions and 26 genes.

1. Aryl alcohol dehydrogenase (AALDH)
   NADH + Phenylacetaldehyde ⇌ NAD+ + Phenylethyl alcohol  (cytosol)

2. Phosphomethylpyrimidine synthase (AHMMPS2)
   5-amino-1-(5-phospho-D-ribosyl)imidazole + S-Adenosyl-L-methionine → 4-Amino-2-methyl-5-phosphomethylpyrimidine + Carbon monoxide + 5'-Deoxyadenosine + Formate + H+ + L-Methionine  (cytosol)
   Genes: k141_15_33

3. 4-amino-5-hydroxymethyl-2-methylpyrimidine 5-phosphotransferase (ATP) (AHMMPDPT)
   4-Amino-2-methyl-5-phosphomethylpyrimidine + ATP → 2-Methyl-4-amino-5-hydroxymethylpyrimidine diphosphate + ADP + H+  (cytosol)

4. Biomass reaction (Growth)
   0.000223 10-Formyltetrahydrofolate + 0.513689 L-Alanine + 0.000223 S-Adenosyl-L-methionine + 0.295792 L-Arginine + 0.241055 L-Asparagine + 0.241055 L-Aspartate + 54.1248 ATP + 0.005205 Calcium + 0.005205 Chloride + 0.000576 CoA + 0.0001 Co2+ + 0.133508 CTP + 0.000709 Copper + 0.09158 L-Cysteine + 0.026166 DATP + 0.027017 DCTP + 0.027017 DGTP + 0.026166 DTTP + 0.000223 FAD + 0.006715 Fe2+ + 0.007808 Iron (Fe3+) + 0.26316 L-Glutamine + 0.26316 L-Glutamate + 0.612638 Glycine + 0.215096 GTP + 48.6015 H2O + 0.094738 L-Histidine + 0.290529 L-Isoleucine + 0.195193 Potassium + 0.450531 L-Leucine + 0.343161 L-Lysine + 0.153686 L-Methionine + 0.008675 Magnesium + 0.000223 5,10-Methylenetetrahydrofolate + 0.000691 Manganese + 0.0001 Menaquinol 8 + 0.001831 NAD+ + 0.000447 NADP+ + 0.185265 L-Phenylalanine + 0.221055 L-Proline + 0.000223 Pyridoxal 5'-phosphate + 0.000223 Riboflavin C17H20N4O6 + 0.215792 L-Serine + 0.004338 Sulfate + 0.000223 5,6,7,8-Tetrahydrofolate + 0.000223 Thiamine diphosphate + 0.253687 L-Threonine + 0.056843 L-Tryptophan + 0.137896 L-Tyrosine + 0.1 Undecaprenyl-diphospho-N-acetylmuramoyl-(N-acetylglucosamine)-L-ala-D-glu-meso-2,6-diaminopimeloyl-D-ala-D-ala + 0.144104 UTP + 0.423162 L-Valine + 0.000341 Zinc → 53.95 ADP + 53.95 H+ + 53.9457 Phosphate + 0.773903 Diphosphate  (cytosol)

5. Phosphoribosylaminoimidazole carboxylase (AIRCra)
   5-amino-1-(5-phospho-D-ribosyl)imidazole + ATP + CO2 + H2O → 5-Carboxyamino-1-(5-phospho-D-ribosyl)imidazole + ADP + 2 H+ + Phosphate  (cytosol)
   Genes: k141_10_101

6. Phosphoribosylaminoimidazole carboxymutase (AIRCrb)
   5-Carboxyamino-1-(5-phospho-D-ribosyl)imidazole → 5-amino-1-(5-phospho-D-ribosyl)imidazole-4-carboxylate  (cytosol)
   Genes: k141_10_102

7. Anthranilate synthase (NH3) (ANSN)
   Chorismate + Ammonia → Anthranilate + H2O + Pyruvate  (cytosol)
   Genes: k141_12_65 and k141_34_5

8. Pyruvate acetaldehydetransferase (decarboxylating) (ACLSa_1)
   2 H+ + Pyruvate + Thiamine diphosphate → 2-(alpha-Hydroxyethyl)thiamine diphosphate + CO2  (cytosol)
   Genes: k141_29_53 and k141_29_54

9. 2-aceto-2-hydroxybutanoate synthase (ACHBS2)
   2-(alpha-Hydroxyethyl)thiamine diphosphate + 2-Oxobutanoate → (S)-2-Aceto-2-hydroxybutanoate + H+ + Thiamine diphosphate  (cytosol)
   Genes: k141_29_53 and k141_29_54

10. PDC
   2-(alpha-Hydroxyethyl)thiamine diphosphate ⇌ Acetaldehyde + Thiamine diphosphate  (cytosol)

11. Acetolactate synthase (ACLSb_1)
   2-(alpha-Hydroxyethyl)thiamine diphosphate + Pyruvate → (S)-2-Acetolactate + H+ + Thiamine diphosphate  (cytosol)
   Genes: k141_29_53 and k141_29_54

12. L-asparaginase (ASNN_1)
   L-Asparagine + H2O → L-Aspartate + H+ + Ammonia  (cytosol)
   Genes: k141_11_20

13. L-aspartate oxidase (deaminating; oxaloacetate) (ASPO5_2)
   L-Aspartate + H2O + O2 → Hydrogen peroxide + H+ + Ammonia + Oxaloacetate  (cytosol)
   Genes: k141_28_181

14. CTP synthase (NH3) (CTPS1_2)
   ATP + Ammonia + UTP → ADP + CTP + H+ + Phosphate  (cytosol)
   Genes: k141_35_39

15. FGFT
   N2-Formyl-N1-(5-phospho-D-ribosyl)glycinamide + 2 H+ + 5,6,7,8-Tetrahydrofolate → N1-(5-Phospho-D-ribosyl)glycinamide + H2O + 5,10-Methenyltetrahydrofolate  (cytosol)
   Genes: k141_10_73

16. MTAM_1
   5-Formyltetrahydrofolate + H+ ⇌ H2O + 5,10-Methenyltetrahydrofolate  (cytosol)

17. Glutamine synthetase (GLNS_1)
   ATP + L-Glutamate + Ammonia → ADP + L-Glutamine + Phosphate  (cytosol)
   Genes: k141_28_95

18. Glutamyl tRNA synthetase (GLUTRS_2)
   ATP + L-Glutamate + TRNA (Glu) → AMP + L-Glutamyl-tRNA(Glu) + Diphosphate  (cytosol)
   Genes: k141_6_28

19. Glycine oxidase (GOX)
   Glycine + H2O + O2 → Glyoxylate + Hydrogen peroxide + H+ + Ammonia  (cytosol)
   Genes: k141_30_64

20. Glutaredoxin reductase (GRXR), EC 1.8.4.2
   Glutaredoxin (oxidized) + 2 Reduced glutathione → Glutaredoxin (reduced) + Oxidized glutathione  (cytosol)

21. Carboxylic acid dissociation (H2CO3D2)
   H+ + Bicarbonate ⇌ Carbonic acid  (cytosol)
   Genes: none (spontaneous)

22. Histidinol dehydrogenase (HISTDa_1)
   L-Histidinol + NAD+ → 2 H+ + L-Histidinal + NADH  (cytosol)
   Genes: k141_28_258

23. Histidinal dehydrogenase (HISTDb_1)
   H2O + L-Histidinal + NAD+ → H+ + L-Histidine + NADH  (cytosol)
   Genes: k141_28_258

24. Hydroxymethylbilane synthase (HMBS_1)
   H2O + 4 Porphobilinogen → 4 H+ + Hydroxymethylbilane + 4 Ammonia  (cytosol)

25. 2C-methyl-D-erythritol 2,4 cyclodiphosphate dehydratase (FRDX) (MECDPDH3_syn)
   2-C-methyl-D-erythritol 2,4-cyclodiphosphate + 2 Reduced ferredoxin + H+ → 2 Oxidized ferredoxin + 1-hydroxy-2-methyl-2-(E)-butenyl 4-diphosphate + H2O  (cytosol)
   Genes: k141_15_9

26. NADH peroxidase (NADHPO), EC 1.11.1.1
   Hydrogen peroxide + H+ + NADH → 2 H2O + NAD+  (cytosol)
   Genes: k141_23_70 or k141_31_22 or (k141_23_70 and k141_23_71)

27. NADH oxidase (NOX), EC 1.6.3.1, 1.6.3.3
   H+ + NADH + O2 → Hydrogen peroxide + NAD+  (cytosol)
   Genes: k141_31_22

28. Phosphonate hydrogenase (periplasm) (PPTHpp)
   H2O + Phosphonate → Hydrogen + Phosphate  (periplasm)
   Genes: k141_30_90

29. Prenyl transferase (PREN)
   Farnesyl diphosphate + 4 Isopentenyl diphosphate → All-trans-Heptaprenyl diphosphate + 4 Diphosphate  (cytosol)
   Genes: k141_10_32

30. L-threonine deaminase (THRD_L_1)
   L-Threonine → 2-Oxobutanoate + H+ + Ammonia  (cytosol)
   Genes: k141_23_1

31. Tryptophan synthase (TRPS3_1)
   C'-(3-Indolyl)-glycerol 3-phosphate → Glyceraldehyde 3-phosphate + Indole  (cytosol)
   Genes: k141_8_24 and k141_8_25

32. Tryptophan synthase (TRPS2_1)
   Indole + L-Serine ⇌ H2O + L-Tryptophan  (cytosol)
   Genes: k141_8_24 and k141_8_25

33. Aromatic amino acid aminotransferase phenylalanine (araphe3)
   Indolepyruvate + L-Phenylalanine ⇌ Phenylpyruvate + L-Tryptophan  (cytosol)
   Genes: k141_31_330

34. Aromatic amino acid aminotransferase phenylalanine (araphe1)
   4-Methyl-2-oxopentanoate + L-Phenylalanine ⇌ L-Leucine + Phenylpyruvate  (cytosol)
   Genes: k141_31_330

35. Aromatic amino acid aminotransferase tryptophan (aratry1)
   4-Methyl-2-oxopentanoate + L-Tryptophan ⇌ Indolepyruvate + L-Leucine  (cytosol)
   Genes: k141_31_330

36. Aromatic amino acid aminotransferase tryptophan (aratry2)
   (S)-3-Methyl-2-oxopentanoate + L-Tryptophan ⇌ L-Isoleucine + Indolepyruvate  (cytosol)
   Genes: k141_31_330

37. Aromatic amino acid aminotransferase phenylalanine (araphe2)
   (S)-3-Methyl-2-oxopentanoate + L-Phenylalanine ⇌ L-Isoleucine + Phenylpyruvate  (cytosol)
   Genes: k141_31_330

38. Aromatic amino acid aminotransferase tyrosine (aratyr2)
   (S)-3-Methyl-2-oxopentanoate + L-Tyrosine ⇌ 3-(4-Hydroxyphenyl)pyruvate + L-Isoleucine  (cytosol)
   Genes: k141_31_330

39. Aromatic amino acid aminotransferase tyrosine (aratyr1)
   4-Methyl-2-oxopentanoate + L-Tyrosine ⇌ 3-(4-Hydroxyphenyl)pyruvate + L-Leucine  (cytosol)
   Genes: k141_31_330

40. Aromatic amino acid aminotransferase tyrosine (aratyr3)
   Phenylpyruvate + L-Tyrosine ⇌ 3-(4-Hydroxyphenyl)pyruvate + L-Phenylalanine  (cytosol)
   Genes: k141_31_330

41. Aromatic amino acid aminotransferase tyrosine (aratyr4)
   Indolepyruvate + L-Tyrosine ⇌ 3-(4-Hydroxyphenyl)pyruvate + L-Tryptophan  (cytosol)
   Genes: k141_31_330

42. L-phenylalanine oxidoreductase (decarboxylating) (PHEOR)
   O2 + L-Phenylalanine → CO2 + H2O + 2 Phenylacetamide  (cytosol)

43. Amidase (AMID2_1)
   H2O + 2 Phenylacetamide → H+ + Ammonia + Phenylacetic acid  (cytosol)
   Genes: k141_31_336

Genes: k141_29_53, k141_29_54, k141_15_33, k141_10_101, k141_10_102, k141_31_336, k141_12_65, k141_34_5, k141_11_20, k141_28_181, k141_35_39, k141_10_73, k141_28_95, k141_6_28, k141_30_64, k141_28_258, k141_15_9, k141_23_70, k141_31_22, k141_23_71, k141_30_90, k141_10_32, k141_23_1, k141_8_24, k141_8_25, k141_31_330